One subsystem of KBase model GCF_000157895.3, a genome-scale metabolic model of Mycobacterium kansasii ATCC 12478: 12 reactions and 15 genes.
The model file names no subsystems; reactions are grouped by the subsystem or pathway that their identifiers have in BiGG, VMH, KEGG or MetaCyc, so a group may be only a fragment of its pathway.

reaction | equation | compartment | EC | gene rule | PMID
(S)-lactaldehyde:NAD+ oxidoreductase | H2O + NAD + L-Lactaldehyde ⇌ NADH + 2 H+ + L-Lactate | cytosol | 1.2.1.-, 1.2.1.21, 1.2.1.22 | amaB [MKAN_RS20040] | -
(S)-Lactate:ferricytochrome-c 2-oxidoreductase | 2 Cytochrome c3+ + L-Lactate ⇌ Pyruvate + 2 H+ + 2 Cytochrome c2+ | cytosol | 1.1.2.3 | MKAN_RS00635 | -
Pyruvate:oxygen 2-oxidoreductase (phosphorylating) | O2 + Phosphate + Pyruvate + H+ → CO2 + H2O2 + Acetylphosphate | cytosol | 1.2.3.3 | MKAN_RS19470 | -
Acetyl phosphate phosphohydrolase | H2O + Acetylphosphate → Phosphate + Acetate + H+ | cytosol | 3.6.1.7 | MKAN_RS22985 | -
ATP:pyruvate,water phosphotransferase | H2O + ATP + Pyruvate → Phosphate + AMP + Phosphoenolpyruvate + 3 H+ | cytosol | 2.7.9.2 | MKAN_RS01695 and ppsA [MKAN_RS03515] and MKAN_RS00600 | -
phosphate:oxaloacetate carboxy-lyase (adding phosphate;phosphoenolpyruvate-forming) | Phosphate + Oxaloacetate + H+ ⇌ H2O + CO2 + Phosphoenolpyruvate | cytosol | 4.1.1.31 | ppc [MKAN_RS25750] | -
ATP:pyruvate,phosphate phosphotransferase | ATP + Phosphate + Pyruvate ⇌ PPi + AMP + Phosphoenolpyruvate + 2 H+ | cytosol | 2.7.9.1 | MKAN_RS07460 | -
(R)-S-Lactoylglutathione hydrolase | H2O + (R)-S-Lactoylglutathione → GSH + H+ + D-Lactate | cytosol | 3.1.2.6 | MKAN_RS25035 | -
(R)-S-Lactoylglutathione methylglyoxal-lyase (isomerizing) | (R)-S-Lactoylglutathione ⇌ GSH + 2-Oxopropanal | cytosol | 4.4.1.5 | MKAN_RS26065 | -
acetyl-CoA:glyoxylate C-acetyltransferase (thioester-hydrolysing, carboxymethyl-forming) | H2O + Acetyl-CoA + Glyoxalate → CoA + H+ + L-Malate | cytosol | 2.3.3.9, 4.1.3.2 | MKAN_RS00395 | -
(S)-Malate:(acceptor) oxidoreductase | FAD + H+ + L-Malate ⇌ Oxaloacetate + FADH2 | cytosol | 1.1.5.4 | mqo [MKAN_RS23605] | -
(S)-malate:NAD+ oxidoreductase (decarboxylating) | NAD + L-Malate → NADH + CO2 + Pyruvate | cytosol | 1.1.1.38, 1.1.1.39 | MKAN_RS06565 and MKAN_RS04445 | -

Subsystem: Pyruvate metabolism